98672.5 (emmamglass/ProbioticsAndWomensHealth): Glucosinolate biosynthesis
Organism: Arthrobacter luteolus
6 reactions and 1 gene.
The model file names no subsystems; reactions are grouped by the subsystem or pathway that their identifiers have in BiGG, VMH, KEGG or MetaCyc, so a group may be only a fragment of its pathway.
The model names genes by KEGG entries, such as acry:AC20117_20275. These are probably homologs, not this organism's own genes.

reaction | equation | compartment | EC | gene rule | PMID
rxn13975_c: 2-(2'-methylthio)ethylmalate hydroxymutase | 2-(2'-Methylthio)ethylmalate ⇌ 3-(2'-Methylthio)ethylmalate | cytosol | 5.4.4.- | acry:AC20117_20275 | -
rxn14156_c: 2-(3'-methylthio)heptylmalate hydroxymutase | 2-(7'-Methylthio)heptylmalate ⇌ 3-(7'-Methylthio)heptylmalate | cytosol | 5.4.4.- | acry:AC20117_20275 | -
rxn14059_c: 2-(3'-methylthio)butylmalate hydroxymutase | 2-(4'-Methylthio)butylmalate ⇌ 3-(4'-Methylthio)butylmalate | cytosol | 5.4.4.- | acry:AC20117_20275 | -
rxn14278_c: 2-(3'-methylthio)pentylmalate hydroxymutase | 2-(5'-Methylthio)pentylmalate ⇌ 3-(5'-Methylthio)pentylmalate | cytosol | 5.4.4.- | acry:AC20117_20275 | -
rxn13995_c: 2-(3'-methylthio)hexylmalate hydroxymutase | 2-(6'-Methylthio)hexylmalate ⇌ 3-(6'-Methylthio)hexylmalate | cytosol | 5.4.4.- | acry:AC20117_20275 | -
rxn14248_c: 2-(3'-methylthio)propylmalate hydroxymutase | 2-(3'-Methylthio)propylmalate ⇌ 3-(3'-Methylthio)propylmalate | cytosol | 5.4.4.- | acry:AC20117_20275 | -